Organism: Homo sapiens
Category: Metabolic

Summary:
A triglyceride (TG, triacylglycerol, TAG, or triacylglyceride) is an ester derived from glycerol and three fatty acids. Triglycerides are the main constituents of body fat in humans and other animals, as well as vegetable fat. They are also present in the blood to enable the bidirectional transference of adipose fat and blood glucose from the liver, and are a major component of human skin oils. (Wikipedia) De novo biosynthesis of triglycerides is also known as the phosphatidic acid pathway, and it is mainly associated with the liver and adipose tissue. All membrane-localized enzymes are coloured dark green in the image. First, dihydroxyacetone phosphate (or glycerone phosphate) from glycolysis is used by the cytosolic enzyme glycerol-3-phosphate dehydrogenase [NAD(+)] to synthesize sn-glycerol 3-phosphate. Second, the mitochondrial outer membrane enzyme glycerol-3-phosphate acyltransferase esterifies an acyl-group to the sn-1 position of sn-glycerol 3-phosphate to form 1-acyl-sn-glycerol 3-phosphate (lysophosphatidic acid or LPA). The next three steps are localized to the endoplasmic reticulum membrane. The enzyme 1-acyl-sn-glycerol-3-phosphate acyltransferase converts LPA into phosphatidic acid (1,2-diacyl-sn-glycerol 3-phosphate) by esterifying an acyl-group to the sn-2 position of the glycerol backbone. Next, magnesium-dependent phosphatidate phosphatase catalyzes the conversion of phosphatidic acid into diacylglycerol. Last, the enzyme diacylglycerol O-acyltransferase synthesizes triacylglycerol from diacylglycerol and a fatty acyl-CoA.

Reactions and transport:
1. NADH + Dihydroxyacetone phosphate + Hydrogen Ion => NAD + Glycerol 3-phosphate; enzyme: Glycerol-3-phosphate dehydrogenase [NAD(+)], cytoplasmic (GPD1)
2. Stearoyl-CoA + Glycerol 3-phosphate => Coenzyme A + LPA(18:0/0:0); enzyme: Glycerol-3-phosphate acyltransferase 1, mitochondrial (GPAM)
3. LPA(18:0/0:0) + Dihomo-gamma-Linolenoyl-CoA => Coenzyme A + PA(18:0/20:3(8Z,11Z,14Z)); enzyme: 1-acyl-sn-glycerol-3-phosphate acyltransferase alpha (AGPAT1)
4. Water + PA(18:0/20:3(8Z,11Z,14Z)) => DG(18:0/20:3(8Z,11Z,14Z)/0:0) + Phosphate; enzyme: Phosphatidate phosphatase LPIN1 (LPIN1)
5. DG(18:0/20:3(8Z,11Z,14Z)/0:0) + Adrenoyl-CoA => Coenzyme A + TG(18:0/20:3(8Z,11Z,14Z)/22:4(7Z,10Z,13Z,16Z)); enzyme: Diacylglycerol O-acyltransferase 1 (DGAT1)

Linked pathways:
Glycolysis via Dihydroxyacetone phosphate

Proteins:
Glycerol-3-phosphate acyltransferase 1, mitochondrial (GPAM, Q9HCL2); Glycerol-3-phosphate dehydrogenase [NAD(+)], cytoplasmic (GPD1, P21695); 1-acyl-sn-glycerol-3-phosphate acyltransferase alpha (AGPAT1, Q99943); Diacylglycerol O-acyltransferase 1 (DGAT1, O75907); Phosphatidate phosphatase LPIN1 (LPIN1, Q14693)

Metabolites:
Adrenoyl-CoA; Coenzyme A; DG(18:0/20:3(8Z,11Z,14Z)/0:0); Dihomo-gamma-Linolenoyl-CoA; Dihydroxyacetone phosphate; Glycerol 3-phosphate; Hydrogen Ion; LPA(18:0/0:0); NAD; NADH; PA(18:0/20:3(8Z,11Z,14Z)); Phosphate; Stearoyl-CoA; TG(18:0/20:3(8Z,11Z,14Z)/22:4(7Z,10Z,13Z,16Z)); Water

References:
PMID 18238778, PMID 21873652, PMID 16214399, PMID 8944226, PMID 24549054, PMID 7772607, PMID 14702039, PMID 17974005

Pathway: De Novo Triacylglycerol Biosynthesis TG(18:0/20:3(8Z,11Z,14Z)/22:4(7Z,10Z,13Z,16Z)) (SMP0033009, PW033911)